# Polyketide sugar unit biosynthesis - Paenarthrobacter sp. YJN-5
KEGG pathway payj00523
Organism: Paenarthrobacter sp. YJN-5 (Prokaryotes > Bacteria > Actinomycetota > Paenarthrobacter)
Genes are placed on KEGG's reference pathway by orthology. The organism may not use every step.
Only part of this genome's gene assignments is listed here.
Class: Metabolism > Metabolism of terpenoids and polyketides

## dTDP-L-Rha biosynthesis, Glc-1P => dTDP-L-Rha (module M00793, complete in this genome)
1. D-Glucose 1-phosphate => dTDP-glucose. dTTP + D-Glucose 1-phosphate <=> Diphosphate + dTDP-glucose (R02328, EC 2.7.7.24). Catalysed by glucose-1-phosphate thymidylyltransferase: rfbA (HMI59_11050).
2. dTDP-glucose => dTDP-4-oxo-6-deoxy-D-glucose. dTDP-glucose <=> dTDP-4-oxo-6-deoxy-D-glucose + H2O (R06513, EC 4.2.1.46). Catalysed by dTDP-glucose 4,6-dehydratase: rfbB (HMI59_11055).
3. dTDP-4-oxo-6-deoxy-D-glucose => dTDP-4-dehydro-beta-L-rhamnose. Reaction R06514.
4. dTDP-4-dehydro-beta-L-rhamnose => dTDP-L-rhamnose. Reaction R02777.

## Modules complete in this genome
  dTDP-L-Rha biosynthesis, Glc-1P => dTDP-L-Rha (M00793)
